One subsystem of AGORA2 Varibaculum cambriense DSM 15806, a genome-scale metabolic model of Varibaculum cambriense DSM 15806, version 2.01: 3 reactions and 2 genes.

reaction | equation | compartment | EC | gene rule | PMID
ATP:(R)-Glycerate 3-Phosphotransferase Ec:2.7.1.31 | ATP + D-glycerate -> 3-Phospho-D-glycerate + ADP + proton | cytosol | 2.7.1.31 | g.207318.CDS.771 | -
Isocitrate:NADP+ Oxidoreductase (Decarboxylating) Ec:1.1.1.42 | Isocitrate + Nicotinamide adenine dinucleotide phosphate <-> oxalatosuccinate(3-) + proton + Nicotinamide adenine dinucleotide phosphate - reduced | cytosol | 1.1.1.42 | g.207318.CDS.526 | -
Oxalosuccinate:NADP+ Oxidoreductase (Decarboxylating) Ec:1.1.1.42 | oxalatosuccinate(3-) + proton -> 2-Oxoglutarate + Carbon dioxide | cytosol | 1.1.1.42 | g.207318.CDS.526 | -

Subsystem: Unassigned